C5-Branched dibasic acid metabolism in Polaromonas naphthalenivorans (strain CJ2)
Subsystem of Path2Models BMID000000141582, a genome-scale metabolic model of Polaromonas naphthalenivorans (strain CJ2). It holds 6 reactions and 12 genes.
The model assigns no subsystems; reactions are grouped by the KEGG pathway of their KEGG reaction, so a group may be only a fragment of its pathway. Arrows are two-way because the pipeline did not curate directions.

1. R03898, EC 4.2.1.35
   H2O + citraconate(2-) ⇌ D-erythro-3-methylmalate(2-)  (intracellular)
   Genes: Pnap_3039 or Pnap_3040

2. (2R,3S)-3-methylmalate:NAD+ oxidoreductase, EC 1.1.1.85, 1.1.1.n5
   NADH(2-) + CO(2) + 2-oxobutanoate ⇌ D-erythro-3-methylmalate(2-) + NAD(+)  (intracellular)
   Genes: Pnap_3041

3. (R)-2-Methylmalate hydro-lyase, EC 4.2.1.35
   H2O + citraconate(2-) ⇌ D-citramalate(2-)  (intracellular)
   Genes: Pnap_3039 or Pnap_3040

4. pyruvate:pyruvate acetaldehydetransferase (decarboxylating), EC 2.2.1.6, 4.1.3.18
   H(+) + 2 pyruvate ⇌ CO(2) + 2-acetyllactate  (intracellular)
   Genes: Pnap_1717 or Pnap_1718 or Pnap_2213 or MetaCyc_GJ8X_1740_MONOMER or MetaCyc_GJ8X_1741_MONOMER

5. 4-hydroxy-4-methyl-2-oxoglutarate pyruvate-lyase (pyruvate-forming), EC 4.1.3.17
   2 pyruvate ⇌ 4-hydroxy-4-methyl-2-oxoglutarate(2-)  (intracellular)
   Genes: Pnap_0600 or Pnap_2031

6. Itaconate:CoA ligase (ADP-forming), EC 6.2.1.5
   CoA + itaconate(2-) + ATP ⇌ itaconyl-CoA(5-) + ADP + phosphate  (intracellular)
   Genes: Pnap_3952 or Pnap_3953

Genes: Pnap_3039, Pnap_3040, Pnap_3041, Pnap_1717, Pnap_1718, Pnap_2213, MetaCyc_GJ8X_1740_MONOMER, MetaCyc_GJ8X_1741_MONOMER, Pnap_0600, Pnap_2031, Pnap_3952, Pnap_3953